One subsystem of AGORA 1.03 Tannerella forsythia ATCC 43037, a genome-scale metabolic model of Tannerella forsythia ATCC 43037: 11 reactions and 7 genes.

reaction | equation | compartment | EC | gene rule | PMID
1-deoxy-D-xylulose 5-phosphate synthase | Glyceraldehyde 3-phosphate + H+ + pyruvate → CO2 + 1-deoxy-D-xylulose 5-phosphate | cytosol | 2.2.1.7 | 203275.8.peg.462 | -
1-deoxy-D-xylulose reductoisomerase, reversible | 1-deoxy-D-xylulose 5-phosphate + H+ + NADPH ⇌ 2-C-methyl-D-erythritol 4-phosphate + NADP+ | cytosol | - | g.26084.CDS.1529 | -
2-C-methyl-D-erythritol 4-phosphate cytidylyltransferase | 2-C-methyl-D-erythritol 4-phosphate + CTP + H+ → 4-(cytidine 5-diphospho)-2-C-methyl-D-erythritol + Diphosphate | cytosol | 2.7.7.60 | g.26084.CDS.2485 | -
4-(cytidine 5-diphospho)-2-C-methyl-D-erythritol kinase | 4-(cytidine 5-diphospho)-2-C-methyl-D-erythritol + ATP → 2-phospho-4-(cytidine 5-diphospho)-2-C-methyl-D-erythritol + ADP + H+ | cytosol | 2.7.1.148 | g.26084.CDS.2152 | -
2-C-methyl-D-erythritol 2,4-cyclodiphosphate synthase | 2-phospho-4-(cytidine 5-diphospho)-2-C-methyl-D-erythritol → 2-C-methyl-D-erythritol 2,4-cyclodiphosphate + CMP | cytosol | 4.6.1.12 | g.26084.CDS.1599 | -
2C-methyl-D-erythritol 2,4 cyclodiphosphate dehydratase | 2-C-methyl-D-erythritol 2,4-cyclodiphosphate + NADH → 1-hydroxy-2-methyl-2-(E)-butenyl 4-diphosphate + H2O + NAD+ | cytosol | - | g.26084.CDS.1061 | -
1-hydroxy-2-methyl-2-(E)-butenyl 4-diphosphate reductase (dmpp) | 1-hydroxy-2-methyl-2-(E)-butenyl 4-diphosphate + H+ + NADH → Dimethylallyl diphosphate + H2O + NAD+ | cytosol | 1.17.1.2 | g.26084.CDS.380 | -
4-hydroxy-3-methylbut-2-enyl diphosphate reductase (NADP), reversible | 1-hydroxy-2-methyl-2-(E)-butenyl 4-diphosphate + H+ + NADPH ⇌ Dimethylallyl diphosphate + H2O + NADP+ | cytosol | - | g.26084.CDS.380 | -
1-hydroxy-2-methyl-2-(E)-butenyl 4-diphosphate reductase (ipdp) | 1-hydroxy-2-methyl-2-(E)-butenyl 4-diphosphate + H+ + NADH → H2O + Isopentenyl diphosphate + NAD+ | cytosol | 1.17.1.2 | g.26084.CDS.380 | -
prenyl transferase | Farnesyl diphosphate + 4 Isopentenyl diphosphate → all-trans-Heptaprenyl diphosphate + 4 Diphosphate | cytosol | - | - | -
isopentenyl-diphosphateNAD(P)+ oxidoreductase | 1-hydroxy-2-methyl-2-(E)-butenyl 4-diphosphate + H+ + NADPH → H2O + Isopentenyl diphosphate + NADP+ | cytosol | - | g.26084.CDS.380 | -

Subsystem: Terpenoid backbone biosynthesis